One subsystem of AGORA2 Acinetobacter calcoaceticus ANC 3680, a genome-scale metabolic model of Acinetobacter calcoaceticus ANC 3680, version 2.01: 8 reactions and 12 genes.

reaction | equation | compartment | EC | gene rule | PMID
1-Phosphatidyl-1D-Myo-Inositol-3, 4-Bisphosphate 4-Phosphohydrolase | H2O + 1-phosphatidyl-1D-myo-inositol 3,4-bisphosphate(5-) -> 1-phosphatidyl-1D-myo-inositol 3-phosphate(3-) + phosphate | cytosol | 3.1.3.66 | F937_RS13600 | -
Inositol-1, 4, 5-Trisphosphate 3-Kinase | ATP + 1D-myo-inositol 1,4,5-trisphosphate(6-) -> ADP + H+ + 1D-myo-inositol 1,3,4,5-tetrakisphosphate(8-) | cytosol | - | WP_005041109.1 or F937_RS13795 | -
Myo-Inositol 1-Phosphatase | H2O + 1D-myo-inositol 1-phosphate(2-) -> myo-inositol + phosphate | cytosol | 3.1.3.25 | F937_RS06545 | -
Inositol-3, 4-Bisphosphate 4-Phosphatase | H2O + 1D-myo-Inositol 3,4-bisphosphate -> 1D-myo-inositol 3-phosphate(2-) + phosphate | cytosol | 3.1.3.66 | F937_RS13600 | -
Myo-Inositol 3-Phosphatase | H2O + 1D-myo-inositol 3-phosphate(2-) -> myo-inositol + phosphate | cytosol | 3.1.3.25 | F937_RS06545 | -
Myo-Inositol 4-Phosphatase | H2O + 1D-myo-inositol 4-phosphate(2-) -> myo-inositol + phosphate | cytosol | 3.1.3.25 | F937_RS06545 | -
myo-Inositol-hexakisphosphate 6-phosphohydrolase | H2O + myo-inositol hexakisphosphate(12-) <-> myo-inositol 1,3,4,5,6-pentakisphosphate(10-) + phosphate | cytosol | - | F937_RS05010 or F937_RS00885 or F937_RS07880 or F937_RS15685 or F937_RS02410 or F937_RS06875 or thrH [WP_003655338.1] | -
ATP:1-phosphatidyl-1D-myo-inositol-4-phosphate 5-phosphotransferase | ATP + 1-phosphatidyl-1D-myo-inositol 4-phosphate(3-) <-> ADP + H+ + phosphatidylinositol 4,5-bisphosphate | cytosol | - | WP_005038276.1 | -

Genes: F937_RS13600, WP_005041109.1, F937_RS13795, F937_RS06545, F937_RS05010, F937_RS00885, F937_RS07880, F937_RS15685, F937_RS02410, F937_RS06875, thrH, WP_005038276.1

Subsystem: Inositol phosphate metabolism